One subsystem of filtered-Reactions.tbl (DriesClose/Validation-PaRMMoSaHN), a genome-scale metabolic model of an organism or community that the file does not name: 3 reactions and 3 genes.

- H2O + L-Glutamine + PRPP → H+ + L-Glutamate + PPi + 5-Phosphoribosylamine in the cytosol. 5-phosphoribosylamine:diphosphate phospho-alpha-D-ribosyltransferase (glutamate-amidating) (EC 2.4.2.14), encoded by NOEMGP_02955.
- ATP + Glycine + 5-Phosphoribosylamine → H+ + ADP + Phosphate + GAR in the cytosol. 5-Phospho-D-ribosylamine:glycine ligase (ADP-forming) (EC 6.3.4.13, 6.3.1.3), encoded by NOEMGP_05950.
- ATP + 5'-Phosphoribosylformylglycinamidine → H+ + ADP + Phosphate + AIR in the cytosol. 2-(Formamido)-N1-(5-phosphoribosyl)acetamidine cyclo-ligase (ADP-forming) (EC 6.3.3.1), encoded by NOEMGP_05960.

Subsystem: 5-aminoimidazole ribonucleotide biosynthesis II